Porphyrin and chlorophyll metabolism in Emergencia timonensis (metagenomic species pangenome msp_0104)
Subsystem of Gut microbiome atlas model msp_0104, a genome-scale metabolic model of Emergencia timonensis (metagenomic species pangenome msp_0104). It holds 42 reactions.
The model file names no subsystems; reactions are grouped by the subsystem or pathway that their identifiers have in BiGG, VMH, KEGG or MetaCyc, so a group may be only a fragment of its pathway.

1. 5-Aminolevulinate hydro-lyase(adding 5-aminolevulinate and (rxn00029), EC 4.2.1.24
   2 5-Aminolevulinate → 2 H2O + H+ + Porphobilinogen  (cytosol)

2. Porphobilinogen ammonia-lyase (polymerizing) (rxn00060), EC 2.5.1.61, 4.3.1.8
   H2O + 4 Porphobilinogen → 4 NH3 + Hydroxymethylbilane  (cytosol)

3. Hydroxymethylbilane hydro-lyase(cyclizing) (rxn02264), EC 4.2.1.75
   Hydroxymethylbilane ⇌ H2O + UroporphyrinogenIII  (cytosol)

4. S-Adenosyl-L-methionine:uroporphyrin-III C-methyltransferase (rxn02287), EC 2.1.1.107
   2 S-Adenosyl-L-methionine + UroporphyrinogenIII ⇌ 2 S-Adenosyl-homocysteine + 2 H+ + Precorrin 2  (cytosol)

5. S-Adenosyl-L-methionine:precorrin-4 C20-methyltransferase (rxn02775), EC 2.1.1.130
   S-Adenosyl-L-methionine + H+ + Precorrin 2 ⇌ S-Adenosyl-homocysteine + Precorrin 3A  (cytosol)

6. S-Adenosyl-L-methionine:1-precorrin-6Y C5,15-methyltransferase (rxn03491), EC 2.1.1.132
   2 S-Adenosyl-L-methionine + Precorrin 6B ⇌ CO2 + 2 S-Adenosyl-homocysteine + 2 H+ + Precorrin 8  (cytosol)

7. S-Adenosyl-L-methionine:precorrin-3B C17-methyltransferase (rxn03513), EC 2.1.1.131
   S-Adenosyl-L-methionine + Precorrin 3B ⇌ S-Adenosyl-homocysteine + 2 H+ + Precorrin 4  (cytosol)

8. S-adenosyl-L-methionine:precorrin-4 C11 methyltransferase (rxn03514), EC 2.1.1.133
   S-Adenosyl-L-methionine + Precorrin 4 ⇌ S-Adenosyl-homocysteine + H+ + Precorrin 5  (cytosol)

9. precorrin-3B C17-methyltransferase (rxn04047), EC 2.1.1.131
   S-Adenosyl-L-methionine + Cobalt-precorrin 3 ⇌ S-Adenosyl-homocysteine + H+ + Cobalt-precorrin 4  (cytosol)

10. cobalt-precorrin-4 methyltransferase (rxn04048), EC 2.1.1.133
   S-Adenosyl-L-methionine + Cobalt-precorrin 4 ⇌ S-Adenosyl-homocysteine + Cobalt-precorrin 5  (cytosol)

11. rxn07587, EC 2.1.1.195
   S-Adenosyl-homocysteine + H+ + Cobalt-precorrin 6 → S-Adenosyl-L-methionine + Cobalt-precorrin 5B  (cytosol)

12. coproporphyrinogen-III:S-adenosyl-L-methionine (rxn04704), EC 1.3.99.22
   2 S-Adenosyl-L-methionine + CoproporphyrinogenIII ⇌ 2 CO2 + 2 L-Methionine + ProtoporphyrinogenIX + 2 5'-Deoxyadenosine  (cytosol)

13. S-adenosyl-L-methionine:cobalt-factor-II C20-methyltransferase (rxn14270), EC 2.1.1.151
   S-Adenosyl-L-methionine + Cobalt-precorrin 2 ⇌ S-Adenosyl-homocysteine + Cobalt-factor III  (cytosol)

14. rxn07588, EC 2.1.1.-, 2.1.1.132
   S-Adenosyl-homocysteine + H+ + Cobalt-precorrin 7 → S-Adenosyl-L-methionine + Cobalt-precorrin 6B  (cytosol)

15. precorrin-6A reductase (rxn04050), EC 1.3.1.54
   NADPH + H+ + Cobalt-precorrin 6 ⇌ NADP + Cobalt-precorrin 6B  (cytosol)

16. rxn07586, EC 3.7.1.12
   H+ + Acetaldehyde + Cobalt-precorrin 5B → H2O + Cobalt-precorrin 5  (cytosol)

17. Precorrin 8X 11,12-methylmutase (rxn03512), EC 5.4.1.2
   H+ + Precorrin 8 ⇌ Hydrogenobyrinate  (cytosol)

18. rxn06887, EC 6.3.5.9
   2 H2O + 2 ATP + 2 L-Glutamine + Hydrogenobyrinate ⇌ 2 ADP + 2 Phosphate + 2 L-Glutamate + 2 H+ + Hydrogenobyrinate diamide  (cytosol)

19. adenosylcobyric acid synthase (glutamine-hydrolysing) (rxn03540), EC 6.3.5.10
   4 H2O + 4 ATP + 4 L-Glutamine + Adenosyl cobyrinate diamide ⇌ 4 ADP + 4 Phosphate + 4 L-Glutamate + 4 H+ + Adenosylcobyric acid  (cytosol)

20. L-Glutamate:tRNA(Glu) ligase (AMP-forming) (rxn06937), EC 6.1.1.17, 6.1.1.24
   ATP + L-Glutamate + H+ + tRNA-Glu → PPi + AMP + L-Glutamyl-tRNA-Glu  (cytosol)

21. L-glutamate-semialdehyde: NADP+ (rxn06591), EC 1.2.1.70
   NADPH + H+ + L-Glutamyl-tRNA-Glu ⇌ NADP + L-Glutamate1-semialdehyde + tRNA-Glu  (cytosol)

22. (S)-4-Amino-5-oxopentanoate 4,5-aminomutase (rxn01629), EC 5.4.3.8
   5-Aminolevulinate ⇌ L-Glutamate1-semialdehyde  (cytosol)

23. rxn06979, EC 6.3.1.-
   2 H2O + 2 ATP + 2 L-Glutamine + Cobyrinate ⇌ 2 ADP + 2 Phosphate + 2 L-Glutamate + 2 H+ + Cob(II)yrinate diamide  (cytosol)

24. adenosylcobyric acid:(R)-1-aminopropan-2-yl phosphate ligase (rxn04384), EC 6.3.1.10
   ATP + (R)-1-Aminopropan-2-yl phosphate + Adenosylcobyric acid ⇌ ADP + Phosphate + 2 H+ + Adenosyl cobinamide phosphate  (cytosol)

25. Adenosyl cobinamide kinase (rxn03536), EC 2.7.1.156
   ADP + H+ + Adenosyl cobinamide phosphate → ATP + Adenosyl cobinamide  (cytosol)

26. ATP:cobinamide Cobeta-adenosyltransferase (rxn05029), EC 2.5.1.17
   Triphosphate + Adenosyl cobinamide → ATP + Cobinamide  (cytosol)

27. adenosylcobyric acid:(R)-1-aminopropan-2-ol ligase (ADP-forming) (rxn05054), EC 6.3.1.10
   ADP + Phosphate + H+ + Adenosyl cobinamide → ATP + 1-Aminopropan-2-ol + Adenosylcobyric acid  (cytosol)

28. Adenosyl cobinamide phosphate guanyltransferase (rxn03537), EC 2.7.7.62
   GTP + H+ + Adenosyl cobinamide phosphate ⇌ PPi + Adenosylcobinamide-GDP  (cytosol)

29. Adenosylcobalamin 5'-phosphate synthase (rxn03538), EC 2.7.8.26
   alpha-Ribazole + Adenosylcobinamide-GDP ⇌ GMP + Calomide  (cytosol)

30. cob(I)alamin adenosyltransferase (rxn08194), EC 2.5.1.17
   ATP + Cbl ⇌ Calomide + Triphosphate  (cytosol)

31. ATP:cob(I)yrinic acid-a,c-diamide Cobeta-adenosyltransferase (rxn03535), EC 2.5.1.17
   Triphosphate + Adenosyl cobyrinate diamide → ATP + Cob(I)yrinate diamide  (cytosol)

32. rxn04413, EC 2.7.1.156
   GDP + H+ + Adenosyl cobinamide phosphate → GTP + Adenosyl cobinamide  (cytosol)

33. Uroporphyrinogen-III carboxy-lyase (rxn02288), EC 4.1.1.37
   4 H+ + UroporphyrinogenIII ⇌ 4 CO2 + CoproporphyrinogenIII  (cytosol)

34. S-Adenosyl-L-methionine:uroporphyrin-III C-methyltransferase (rxn02056), EC 4.99.1.4
   2 H+ + Siroheme → Sirohydrochlorin + Fe2+  (cytosol)

35. S-Adenosyl-L-methionine:uroporphyrin-III C-methyltransferase (rxn02774), EC 1.3.1.76, 2.1.1.107
   NADH + H+ + Sirohydrochlorin → NAD + Precorrin 2  (cytosol)

36. Fe(II):oxygen oxidoreductase (rxn00056), EC 1.16.3.1
   O2 + 4 H+ + 4 Fe2+ → 2 H2O + 4 fe3  (cytosol)

37. Nicotinate-nucleotide:dimethylbenzimidazole (rxn02897), EC 2.4.2.21
   Nicotinate ribonucleotide + Dimethylbenzimidazole ⇌ H+ + Niacin + alpha-Ribazole 5'-phosphate  (cytosol)

38. alpha-ribazole 5-phosphate phosphatase (rxn03150), EC 3.1.3.73
   H2O + alpha-Ribazole 5'-phosphate → Phosphate + H+ + alpha-Ribazole  (cytosol)

39. Uroporphyrinogen I carboxy-lyase (rxn03384), EC 4.1.1.37
   4 H+ + UroporphyrinogenI ⇌ 4 CO2 + CoproporphyrinogenI  (cytosol)

40. precorrin-6Y:NADP+ oxidoreductase (rxn03492), EC 1.3.1.54
   NADP + Precorrin 6B ⇌ NADPH + H+ + Precorrin 6A  (cytosol)

41. precorrin-8X methylmutase (rxn04052), EC 5.4.1.2
   Cobalt-precorrin 8 ⇌ Cobyrinate  (cytosol)

42. L-threonine-O-3-phosphate carboxy-lyase (rxn04385), EC 4.1.1.81
   H+ + L-Threonine phosphate → CO2 + (R)-1-Aminopropan-2-yl phosphate  (cytosol)